Cardiolipin Biosynthesis CL(12:0/14:1(11Z)/20:1(13Z)/24:0) (PW006554)

Organism: Saccharomyces cerevisiae S288C
Source: YMDB

Proteins:
Probable 1-acyl-sn-glycerol-3-phosphate acyltransferase (SLC1, YDL052C, P33333); Glycerol-3-phosphate O-acyltransferase 1 (GPT1, YBL011W, P32784); Glycerol-3-phosphate O-acyltransferase 2 (GPT2, YKR067W, P36148); Lysophospholipid acyltransferase (ALE1, YOR175C, Q08548); CDP-diacylglycerol--glycerol-3-phosphate 3-phosphatidyltransferase (PGS1, YCL004W, P25578); Phosphatidate cytidylyltransferase (CDS1, YBR029C, P38221); Cardiolipin synthase (CRD1, YDL142C, Q07560); Lipase 5 (TGL5, YOR081C, Q12043); Lipase 4 (TGL4, YKR089C, P36165); Phosphatidylglycerophosphatase GEP4, mitochondrial (GEP4, YHR100C, P38812); Taz1p (N1NWI7); Cld1p (N1P9W4); Mitochondrial distribution and morphology protein 35 (MDM35, YKL053C-A, O60200); Mitochondrial distribution and morphology protein 10 (MDM10, YAL010C, P18409); Maintenance of mitochondrial morphology protein 1 (MMM1, YLL006W, P41800); Mitochondrial distribution and morphology protein 34 (MDM34, YGL219C, P53083); Phosphatidate cytidylyltransferase, mitochondrial (TAM41, YGR046W, P53230); Protein UPS1, mitochondrial (UPS1, YLR193C, Q05776); Lysophosphatidic acid:oleoyl-CoA acyltransferase 1 (LOA1, YPR139C, Q06508); Mitochondrial distribution and morphology protein 12 (MDM12, YOL009C, Q92328)

Metabolites:
Coenzyme A; Glycerol 3-phosphate; Pyrophosphate; LPA(16:0/0:0); Cytidine triphosphate; Palmityl-CoA; Dihydroxyacetone phosphate; Cytidine monophosphate; NADPH; NADP; hexadec-2-enoyl-CoA; palmitoyl-CoA; hydron; water; phosphate; PA(16:0/16:1(9Z)); CL(12:0/14:1(11Z)/20:1(13Z)/24:0); 1-MLCL(0:0/16:0/16:0/16:0); 2-MLCL(16:0/16:0/16:0/0:0); CDP-DG(12:0/14:1(11Z)); CDP-DG(20:1(13Z)/24:0); PA(12:0/14:1(11Z)); PGP(16:0/16:0); PG(16:0/16:0); Glycerone phosphate

Reactions of these enzymes among the pathway's metabolites:
1. PA(12:0/14:1(11Z)) + Hydrogen Ion + Cytidine triphosphate => Pyrophosphate + CDP-DG(12:0/14:1(11Z)); enzyme: Phosphatidate cytidylyltransferase (CDS1), Phosphatidate cytidylyltransferase, mitochondrial (TAM41)
2. CDP-DG(12:0/14:1(11Z)) + Glycerol 3-phosphate => PGP(16:0/16:0) + Hydrogen Ion + Cytidine monophosphate; enzyme: CDP-diacylglycerol--glycerol-3-phosphate 3-phosphatidyltransferase (PGS1)
3. PGP(16:0/16:0) + water => phosphate + PG(16:0/16:0); enzyme: Phosphatidylglycerophosphatase GEP4, mitochondrial (GEP4)
4. PG(16:0/16:0) + CDP-DG(20:1(13Z)/24:0) => Cytidine monophosphate + Hydrogen Ion + CL(12:0/14:1(11Z)/20:1(13Z)/24:0); enzyme: Cardiolipin synthase (CRD1)
5. CL(12:0/14:1(11Z)/20:1(13Z)/24:0) => 1-MLCL(0:0/16:0/16:0/16:0); enzyme: Cld1p (N1P9W4)
6. 2-MLCL(16:0/16:0/16:0/0:0) => CL(12:0/14:1(11Z)/20:1(13Z)/24:0); enzyme: Taz1p (N1NWI7)